Pseudomonas_E_sp_S8_bc07_testmultiplegenomes (TheMEMOLab/SalmonMicrobialGenomeAtlas_SMGA): Transport (part 1 of 2)
Organism: an organism or community that the file does not name
178 reactions and 335 genes.
The model file names no subsystems; reactions are grouped by the subsystem or pathway that their identifiers have in BiGG, VMH, KEGG or MetaCyc, so a group may be only a fragment of its pathway.

1. trehalose transport via PEP Pyr PTS (R_rxn02005)
   Trehalose [extracellular space] + Phosphoenolpyruvate [cytosol] ⇌ Pyruvate [cytosol] + Alpha,alpha'-Trehalose 6-phosphate [cytosol]
   Genes: Pseudomonas_E_sp._S8_bc07__testmultiplegenomes.RAST.CDS.3327 or Pseudomonas_E_sp._S8_bc07__testmultiplegenomes.RAST.CDS.3568

2. N Acetyl D glucosamine transport via PEP Pyr PTS (R_rxn05485)
   N-Acetyl-D-glucosamine [extracellular space] + Phosphoenolpyruvate [cytosol] ⇌ Pyruvate [cytosol] + N-Acetyl-D-glucosamine 6-phosphate [cytosol]
   Genes: Pseudomonas_E_sp._S8_bc07__testmultiplegenomes.RAST.CDS.3327 or Pseudomonas_E_sp._S8_bc07__testmultiplegenomes.RAST.CDS.3568

3. arbutin transport via PEP Pyr PTS (R_rxn05501)
   Arbutin [extracellular space] + Phosphoenolpyruvate [cytosol] ⇌ Pyruvate [cytosol] + Arbutin 6-phosphate [cytosol]
   Genes: Pseudomonas_E_sp._S8_bc07__testmultiplegenomes.RAST.CDS.3327 or Pseudomonas_E_sp._S8_bc07__testmultiplegenomes.RAST.CDS.3568

4. D fructose transport via PEP Pyr PTS (R_rxn05560)
   D-Fructose [extracellular space] + Phosphoenolpyruvate [cytosol] ⇌ Pyruvate [cytosol] + D-Fructose 1-phosphate [cytosol]
   Genes: Pseudomonas_E_sp._S8_bc07__testmultiplegenomes.RAST.CDS.3568 or (Pseudomonas_E_sp._S8_bc07__testmultiplegenomes.RAST.CDS.3327 or Pseudomonas_E_sp._S8_bc07__testmultiplegenomes.RAST.CDS.3568) or (Pseudomonas_E_sp._S8_bc07__testmultiplegenomes.RAST.CDS.3566 or Pseudomonas_E_sp._S8_bc07__testmultiplegenomes.RAST.CDS.3565) or (Pseudomonas_E_sp._S8_bc07__testmultiplegenomes.RAST.CDS.3566 or Pseudomonas_E_sp._S8_bc07__testmultiplegenomes.RAST.CDS.3565)

5. Galactitol transport via PEP Pyr PTS (R_rxn05567)
   Galactitol [extracellular space] + Phosphoenolpyruvate [cytosol] ⇌ Pyruvate [cytosol] + Galactitol 1-phosphate [cytosol]
   Genes: Pseudomonas_E_sp._S8_bc07__testmultiplegenomes.RAST.CDS.3327 or Pseudomonas_E_sp._S8_bc07__testmultiplegenomes.RAST.CDS.3568

6. D glucosamine transport via PEP Pyr PTS (R_rxn05569)
   D-Glucosamine [extracellular space] + Phosphoenolpyruvate [cytosol] ⇌ Pyruvate [cytosol] + D-Glucosamine 6-phosphate [cytosol]
   Genes: Pseudomonas_E_sp._S8_bc07__testmultiplegenomes.RAST.CDS.3327 or Pseudomonas_E_sp._S8_bc07__testmultiplegenomes.RAST.CDS.3568

7. maltose transport via PEP Pyr PTS (R_rxn05607)
   Maltose [extracellular space] + Phosphoenolpyruvate [cytosol] ⇌ Pyruvate [cytosol] + Maltose 6'-phosphate [cytosol]
   Genes: Pseudomonas_E_sp._S8_bc07__testmultiplegenomes.RAST.CDS.3327 or Pseudomonas_E_sp._S8_bc07__testmultiplegenomes.RAST.CDS.3568

8. D mannose transport via PEP Pyr PTS (R_rxn05610)
   D-Mannose [extracellular space] + Phosphoenolpyruvate [cytosol] ⇌ Pyruvate [cytosol] + D-Mannose 6-phosphate [cytosol]
   Genes: Pseudomonas_E_sp._S8_bc07__testmultiplegenomes.RAST.CDS.3327 or Pseudomonas_E_sp._S8_bc07__testmultiplegenomes.RAST.CDS.3568

9. mannitol transport via PEP Pyr PTS (R_rxn05617)
   D-Mannitol [extracellular space] + Phosphoenolpyruvate [cytosol] ⇌ Pyruvate [cytosol] + D-Mannitol 1-phosphate [cytosol]
   Genes: Pseudomonas_E_sp._S8_bc07__testmultiplegenomes.RAST.CDS.3327 or Pseudomonas_E_sp._S8_bc07__testmultiplegenomes.RAST.CDS.3568

10. salicin transport via PEP Pyr PTS (R_rxn05647)
   Salicin [extracellular space] + Phosphoenolpyruvate [cytosol] ⇌ Pyruvate [cytosol] + salc6p [cytosol]
   Genes: Pseudomonas_E_sp._S8_bc07__testmultiplegenomes.RAST.CDS.3327 or Pseudomonas_E_sp._S8_bc07__testmultiplegenomes.RAST.CDS.3568

11. sucrose transport via PEP Pyr PTS (R_rxn05655)
   Sucrose [extracellular space] + Phosphoenolpyruvate [cytosol] ⇌ Pyruvate [cytosol] + Sucrose 6-phosphate [cytosol]
   Genes: Pseudomonas_E_sp._S8_bc07__testmultiplegenomes.RAST.CDS.3568 or Pseudomonas_E_sp._S8_bc07__testmultiplegenomes.RAST.CDS.3327

12. D sorbitol transport via PEP Pyr PTS periplasm (R_rxn09242)
   D-Sorbitol [extracellular space] + Phosphoenolpyruvate [cytosol] ⇌ Pyruvate [cytosol] + D-Sorbitol 6-phosphate [cytosol]
   Genes: Pseudomonas_E_sp._S8_bc07__testmultiplegenomes.RAST.CDS.3327 or Pseudomonas_E_sp._S8_bc07__testmultiplegenomes.RAST.CDS.3568

13. phosphate transporting ATPase (R_rxn05145), EC 3.6.3.27, 3.A.1.7.-, 7.3.2.1
   ATP [cytosol] + H2O [cytosol] + Phosphate [extracellular space] → H+ [cytosol] + ADP [cytosol] + 2 Phosphate [cytosol]
   Genes: Pseudomonas_E_sp._S8_bc07__testmultiplegenomes.RAST.CDS.4641 or (Pseudomonas_E_sp._S8_bc07__testmultiplegenomes.RAST.CDS.4643 or Pseudomonas_E_sp._S8_bc07__testmultiplegenomes.RAST.CDS.4644) or Pseudomonas_E_sp._S8_bc07__testmultiplegenomes.RAST.CDS.4646 or Pseudomonas_E_sp._S8_bc07__testmultiplegenomes.RAST.CDS.4645

14. D Glucose ABC transport (R_rxn05147), EC 7.5.2.-
   ATP [cytosol] + H2O [cytosol] + D-Glucose [extracellular space] → H+ [cytosol] + ADP [cytosol] + Phosphate [cytosol] + D-Glucose [cytosol]
   Genes: Pseudomonas_E_sp._S8_bc07__testmultiplegenomes.RAST.CDS.6100

15. Glucose dehydrogenase ubiquinone 8 as acceptor periplasm (R_rxn08608)
   H2O [cytosol] + Ubiquinone-8 [extracellular space] + D-Glucose [cytosol] → H+ [cytosol] + Ubiquinol-8 [extracellular space] + D-Gluconate [cytosol]
   Genes: Pseudomonas_E_sp._S8_bc07__testmultiplegenomes.RAST.CDS.869 or Pseudomonas_E_sp._S8_bc07__testmultiplegenomes.RAST.CDS.5865

16. Heme transport via ABC system (R_rxn05148)
   ATP [cytosol] + H2O [cytosol] + Protoheme [extracellular space] → H+ [cytosol] + ADP [cytosol] + Phosphate [cytosol] + Protoheme [cytosol]
   Genes: (Pseudomonas_E_sp._S8_bc07__testmultiplegenomes.RAST.CDS.2661 or Pseudomonas_E_sp._S8_bc07__testmultiplegenomes.RAST.CDS.2662) or Pseudomonas_E_sp._S8_bc07__testmultiplegenomes.RAST.CDS.2660 or Pseudomonas_E_sp._S8_bc07__testmultiplegenomes.RAST.CDS.2663 or Pseudomonas_E_sp._S8_bc07__testmultiplegenomes.RAST.CDS.2659

17. ATP phosphohydrolase polar amino acid importing (R_rxn05152), EC 3.6.3.21
   ATP [cytosol] + H2O [cytosol] + L-Aspartate [extracellular space] → H+ [cytosol] + ADP [cytosol] + Phosphate [cytosol] + L-Aspartate [cytosol]
   Genes: Pseudomonas_E_sp._S8_bc07__testmultiplegenomes.RAST.CDS.5899 or (Pseudomonas_E_sp._S8_bc07__testmultiplegenomes.RAST.CDS.5901 or Pseudomonas_E_sp._S8_bc07__testmultiplegenomes.RAST.CDS.5902) or Pseudomonas_E_sp._S8_bc07__testmultiplegenomes.RAST.CDS.5900 or (Pseudomonas_E_sp._S8_bc07__testmultiplegenomes.RAST.CDS.4980 or Pseudomonas_E_sp._S8_bc07__testmultiplegenomes.RAST.CDS.5903)

18. TRANS RXNBWI 115637cemaizeexpL ASPARTATE (R_rxn05217)
   L-Aspartate [extracellular space] + H+ [extracellular space] ⇌ H+ [cytosol] + L-Aspartate [cytosol]
   Genes: Pseudomonas_E_sp._S8_bc07__testmultiplegenomes.RAST.CDS.4398 or Pseudomonas_E_sp._S8_bc07__testmultiplegenomes.RAST.CDS.4398

19. sulfate transporting ATPase (R_rxn05153), EC 3.6.3.25
   ATP [cytosol] + H2O [cytosol] + Sulfate [extracellular space] → H+ [cytosol] + ADP [cytosol] + Phosphate [cytosol] + Sulfate [cytosol]
   Genes: Pseudomonas_E_sp._S8_bc07__testmultiplegenomes.RAST.CDS.4245 and (Pseudomonas_E_sp._S8_bc07__testmultiplegenomes.RAST.CDS.2643 or Pseudomonas_E_sp._S8_bc07__testmultiplegenomes.RAST.CDS.4247) and Pseudomonas_E_sp._S8_bc07__testmultiplegenomes.RAST.CDS.4244 and Pseudomonas_E_sp._S8_bc07__testmultiplegenomes.RAST.CDS.4243

20. sulfate transport in via proton symport (R_rxn05651), EC 2.A.53.-.-
   H+ [extracellular space] + Sulfate [extracellular space] ⇌ H+ [cytosol] + Sulfate [cytosol]
   Genes: Pseudomonas_E_sp._S8_bc07__testmultiplegenomes.RAST.CDS.361 or Pseudomonas_E_sp._S8_bc07__testmultiplegenomes.RAST.CDS.4416 or Pseudomonas_E_sp._S8_bc07__testmultiplegenomes.RAST.CDS.1110 or Pseudomonas_E_sp._S8_bc07__testmultiplegenomes.RAST.CDS.6238 or Pseudomonas_E_sp._S8_bc07__testmultiplegenomes.RAST.CDS.363 or Pseudomonas_E_sp._S8_bc07__testmultiplegenomes.RAST.CDS.362 or Pseudomonas_E_sp._S8_bc07__testmultiplegenomes.RAST.CDS.364

21. ATP phosphohydrolase polar amino acid importing (R_rxn05154), EC 3.6.3.21, 3.A.1.3.-
   ATP [cytosol] + H2O [cytosol] + L-Arginine [extracellular space] → H+ [cytosol] + ADP [cytosol] + Phosphate [cytosol] + L-Arginine [cytosol]
   Genes: (Pseudomonas_E_sp._S8_bc07__testmultiplegenomes.RAST.CDS.6199 or Pseudomonas_E_sp._S8_bc07__testmultiplegenomes.RAST.CDS.5601) or (Pseudomonas_E_sp._S8_bc07__testmultiplegenomes.RAST.CDS.6195 or Pseudomonas_E_sp._S8_bc07__testmultiplegenomes.RAST.CDS.3372 or Pseudomonas_E_sp._S8_bc07__testmultiplegenomes.RAST.CDS.1959) or Pseudomonas_E_sp._S8_bc07__testmultiplegenomes.RAST.CDS.6196 or Pseudomonas_E_sp._S8_bc07__testmultiplegenomes.RAST.CDS.6197

22. TRANS RXNBWI 115637cemaizeexpARG (R_rxn05303)
   L-Arginine [extracellular space] + H+ [extracellular space] ⇌ H+ [cytosol] + L-Arginine [cytosol]
   Genes: unknown gene

23. arginineornithine antiporter periplasm (R_rxn08153)
   L-Arginine [extracellular space] + Ornithine [cytosol] ⇌ Ornithine [extracellular space] + L-Arginine [cytosol]
   Genes: Pseudomonas_E_sp._S8_bc07__testmultiplegenomes.RAST.CDS.6079 or Pseudomonas_E_sp._S8_bc07__testmultiplegenomes.RAST.CDS.6080

24. ornithine transport via ABC system (R_rxn05156), EC 3.6.3.21
   ATP [cytosol] + H2O [cytosol] + Ornithine [extracellular space] → H+ [cytosol] + ADP [cytosol] + Phosphate [cytosol] + Ornithine [cytosol]
   Genes: Pseudomonas_E_sp._S8_bc07__testmultiplegenomes.RAST.CDS.3097 or Pseudomonas_E_sp._S8_bc07__testmultiplegenomes.RAST.CDS.3098 or (Pseudomonas_E_sp._S8_bc07__testmultiplegenomes.RAST.CDS.6195 or Pseudomonas_E_sp._S8_bc07__testmultiplegenomes.RAST.CDS.1959 or Pseudomonas_E_sp._S8_bc07__testmultiplegenomes.RAST.CDS.3372) or (Pseudomonas_E_sp._S8_bc07__testmultiplegenomes.RAST.CDS.6199 or Pseudomonas_E_sp._S8_bc07__testmultiplegenomes.RAST.CDS.5601) or Pseudomonas_E_sp._S8_bc07__testmultiplegenomes.RAST.CDS.6196 or Pseudomonas_E_sp._S8_bc07__testmultiplegenomes.RAST.CDS.3102 or Pseudomonas_E_sp._S8_bc07__testmultiplegenomes.RAST.CDS.6197 or Pseudomonas_E_sp._S8_bc07__testmultiplegenomes.RAST.CDS.3099

25. ATP phosphohydrolase polar amino acid importing (R_rxn05155), EC 3.6.3.21, 7.4.2.1
   ATP [cytosol] + H2O [cytosol] + L-Glutamine [extracellular space] → H+ [cytosol] + ADP [cytosol] + Phosphate [cytosol] + L-Glutamine [cytosol]
   Genes: Pseudomonas_E_sp._S8_bc07__testmultiplegenomes.RAST.CDS.4815

26. TRANS RXNBWI 115637cemaizeexpGLN (R_rxn09678)
   L-Glutamine [extracellular space] + H+ [extracellular space] ⇌ H+ [cytosol] + L-Glutamine [cytosol]
   Genes: unknown gene

27. Urea ABC transport (R_rxn05157)
   ATP [cytosol] + H2O [cytosol] + Urea [extracellular space] → H+ [cytosol] + ADP [cytosol] + Phosphate [cytosol] + Urea [cytosol]
   Genes: Pseudomonas_E_sp._S8_bc07__testmultiplegenomes.RAST.CDS.3784 or Pseudomonas_E_sp._S8_bc07__testmultiplegenomes.RAST.CDS.3782 or Pseudomonas_E_sp._S8_bc07__testmultiplegenomes.RAST.CDS.3785 or Pseudomonas_E_sp._S8_bc07__testmultiplegenomes.RAST.CDS.3786 or Pseudomonas_E_sp._S8_bc07__testmultiplegenomes.RAST.CDS.3783

28. TRANS RXN4LZ 7041ce (R_rxn05667)
   Urea [extracellular space] ⇌ Urea [cytosol]
   Genes: Pseudomonas_E_sp._S8_bc07__testmultiplegenomes.RAST.CDS.2641

29. monosaccharide transporting ATPase (R_rxn05160), EC 3.6.3.17
   ATP [cytosol] + H2O [cytosol] + D-Ribose [extracellular space] → H+ [cytosol] + ADP [cytosol] + Phosphate [cytosol] + D-Ribose [cytosol]
   Genes: (Pseudomonas_E_sp._S8_bc07__testmultiplegenomes.RAST.CDS.2142 or Pseudomonas_E_sp._S8_bc07__testmultiplegenomes.RAST.CDS.2141) or Pseudomonas_E_sp._S8_bc07__testmultiplegenomes.RAST.CDS.2144 or (Pseudomonas_E_sp._S8_bc07__testmultiplegenomes.RAST.CDS.2138 or Pseudomonas_E_sp._S8_bc07__testmultiplegenomes.RAST.CDS.2137) or Pseudomonas_E_sp._S8_bc07__testmultiplegenomes.RAST.CDS.2143

30. nonpolar amino acid transporting ATPase (R_rxn05161), EC 3.6.3.22
   ATP [cytosol] + H2O [cytosol] + L-Leucine [extracellular space] → H+ [cytosol] + ADP [cytosol] + Phosphate [cytosol] + L-Leucine [cytosol]
   Genes: Pseudomonas_E_sp._S8_bc07__testmultiplegenomes.RAST.CDS.3054 or (Pseudomonas_E_sp._S8_bc07__testmultiplegenomes.RAST.CDS.3056 or Pseudomonas_E_sp._S8_bc07__testmultiplegenomes.RAST.CDS.3055) or Pseudomonas_E_sp._S8_bc07__testmultiplegenomes.RAST.CDS.3052 or Pseudomonas_E_sp._S8_bc07__testmultiplegenomes.RAST.CDS.1103 or Pseudomonas_E_sp._S8_bc07__testmultiplegenomes.RAST.CDS.1103 or Pseudomonas_E_sp._S8_bc07__testmultiplegenomes.RAST.CDS.3053 or Pseudomonas_E_sp._S8_bc07__testmultiplegenomes.RAST.CDS.3057

31. TRANS RXNBWI 115637cemaizeexpLEU (R_rxn05243)
   H+ [extracellular space] + L-Leucine [extracellular space] ⇌ H+ [cytosol] + L-Leucine [cytosol]
   Genes: unknown gene

32. putrescine transport via ABC system (R_rxn05163), EC 3.6.3.31
   ATP [cytosol] + H2O [cytosol] + Putrescine [extracellular space] → H+ [cytosol] + ADP [cytosol] + Phosphate [cytosol] + Putrescine [cytosol]
   Genes: ((Pseudomonas_E_sp._S8_bc07__testmultiplegenomes.RAST.CDS.4879 or Pseudomonas_E_sp._S8_bc07__testmultiplegenomes.RAST.CDS.1905 or Pseudomonas_E_sp._S8_bc07__testmultiplegenomes.RAST.CDS.1904) and (Pseudomonas_E_sp._S8_bc07__testmultiplegenomes.RAST.CDS.4880 or Pseudomonas_E_sp._S8_bc07__testmultiplegenomes.RAST.CDS.1906) and (Pseudomonas_E_sp._S8_bc07__testmultiplegenomes.RAST.CDS.4878 or Pseudomonas_E_sp._S8_bc07__testmultiplegenomes.RAST.CDS.1903)) or (Pseudomonas_E_sp._S8_bc07__testmultiplegenomes.RAST.CDS.5606 or Pseudomonas_E_sp._S8_bc07__testmultiplegenomes.RAST.CDS.666 or Pseudomonas_E_sp._S8_bc07__testmultiplegenomes.RAST.CDS.5186) or (Pseudomonas_E_sp._S8_bc07__testmultiplegenomes.RAST.CDS.665 or Pseudomonas_E_sp._S8_bc07__testmultiplegenomes.RAST.CDS.5605 or Pseudomonas_E_sp._S8_bc07__testmultiplegenomes.RAST.CDS.5184) or (Pseudomonas_E_sp._S8_bc07__testmultiplegenomes.RAST.CDS.4877 or Pseudomonas_E_sp._S8_bc07__testmultiplegenomes.RAST.CDS.377 or Pseudomonas_E_sp._S8_bc07__testmultiplegenomes.RAST.CDS.4876 or Pseudomonas_E_sp._S8_bc07__testmultiplegenomes.RAST.CDS.820 or Pseudomonas_E_sp._S8_bc07__testmultiplegenomes.RAST.CDS.378 or Pseudomonas_E_sp._S8_bc07__testmultiplegenomes.RAST.CDS.4875 or Pseudomonas_E_sp._S8_bc07__testmultiplegenomes.RAST.CDS.821 or Pseudomonas_E_sp._S8_bc07__testmultiplegenomes.RAST.CDS.1140 or Pseudomonas_E_sp._S8_bc07__testmultiplegenomes.RAST.CDS.1907 or Pseudomonas_E_sp._S8_bc07__testmultiplegenomes.RAST.CDS.1141) or (Pseudomonas_E_sp._S8_bc07__testmultiplegenomes.RAST.CDS.5183 or Pseudomonas_E_sp._S8_bc07__testmultiplegenomes.RAST.CDS.5608 or Pseudomonas_E_sp._S8_bc07__testmultiplegenomes.RAST.CDS.668) or (Pseudomonas_E_sp._S8_bc07__testmultiplegenomes.RAST.CDS.5607 or Pseudomonas_E_sp._S8_bc07__testmultiplegenomes.RAST.CDS.667 or Pseudomonas_E_sp._S8_bc07__testmultiplegenomes.RAST.CDS.5185)

33. Transport of putrescine extracellular (R_rxn05687)
   H+ [extracellular space] + Putrescine [extracellular space] ⇌ H+ [cytosol] + Putrescine [cytosol]
   Genes: unknown gene

34. ATP phosphohydrolase polar amino acid importing (R_rxn05164), EC 3.6.3.21
   ATP [cytosol] + H2O [cytosol] + L-Histidine [extracellular space] → H+ [cytosol] + ADP [cytosol] + Phosphate [cytosol] + L-Histidine [cytosol]
   Genes: Pseudomonas_E_sp._S8_bc07__testmultiplegenomes.RAST.CDS.3097 or Pseudomonas_E_sp._S8_bc07__testmultiplegenomes.RAST.CDS.3099 or Pseudomonas_E_sp._S8_bc07__testmultiplegenomes.RAST.CDS.3098 or Pseudomonas_E_sp._S8_bc07__testmultiplegenomes.RAST.CDS.3102 or (Pseudomonas_E_sp._S8_bc07__testmultiplegenomes.RAST.CDS.539 or Pseudomonas_E_sp._S8_bc07__testmultiplegenomes.RAST.CDS.4065 or Pseudomonas_E_sp._S8_bc07__testmultiplegenomes.RAST.CDS.6129) or Pseudomonas_E_sp._S8_bc07__testmultiplegenomes.RAST.CDS.4064 or Pseudomonas_E_sp._S8_bc07__testmultiplegenomes.RAST.CDS.4063

35. TRANS RXNBWI 115637cemaizeexpHIS (R_rxn05299)
   H+ [extracellular space] + L-Histidine [extracellular space] ⇌ H+ [cytosol] + L-Histidine [cytosol]
   Genes: unknown gene

36. nonpolar amino acid transporting ATPase (R_rxn05168), EC 3.6.3.22
   ATP [cytosol] + H2O [cytosol] + L-Valine [extracellular space] → H+ [cytosol] + ADP [cytosol] + Phosphate [cytosol] + L-Valine [cytosol]
   Genes: Pseudomonas_E_sp._S8_bc07__testmultiplegenomes.RAST.CDS.3054 or (Pseudomonas_E_sp._S8_bc07__testmultiplegenomes.RAST.CDS.3055 or Pseudomonas_E_sp._S8_bc07__testmultiplegenomes.RAST.CDS.3056) or Pseudomonas_E_sp._S8_bc07__testmultiplegenomes.RAST.CDS.3052 or Pseudomonas_E_sp._S8_bc07__testmultiplegenomes.RAST.CDS.3053 or Pseudomonas_E_sp._S8_bc07__testmultiplegenomes.RAST.CDS.3057

37. TRANS RXNBWI 115637cemaizeexpVAL (R_rxn05669)
   H+ [extracellular space] + L-Valine [extracellular space] ⇌ H+ [cytosol] + L-Valine [cytosol]
   Genes: unknown gene

38. TRANS RXNAVI 26732cebrachyexpCPD 3609 (R_rxn05170), EC 3.6.3.18, 3.6.3.19, 3.A.1.1.-
   ATP [cytosol] + H2O [cytosol] + Maltose [extracellular space] → H+ [cytosol] + ADP [cytosol] + Phosphate [cytosol] + Maltose [cytosol]
   Genes: Pseudomonas_E_sp._S8_bc07__testmultiplegenomes.RAST.CDS.2518 or Pseudomonas_E_sp._S8_bc07__testmultiplegenomes.RAST.CDS.2517

39. ATP phosphohydrolase taurine importing (R_rxn05172), EC 3.6.3.36, 3.A.1.17.-
   ATP [cytosol] + H2O [cytosol] + Taurine [extracellular space] → H+ [cytosol] + ADP [cytosol] + Phosphate [cytosol] + Taurine [cytosol]
   Genes: (Pseudomonas_E_sp._S8_bc07__testmultiplegenomes.RAST.CDS.4230 and (Pseudomonas_E_sp._S8_bc07__testmultiplegenomes.RAST.CDS.4229 or Pseudomonas_E_sp._S8_bc07__testmultiplegenomes.RAST.CDS.2584 or Pseudomonas_E_sp._S8_bc07__testmultiplegenomes.RAST.CDS.1599)) or (Pseudomonas_E_sp._S8_bc07__testmultiplegenomes.RAST.CDS.4289 or Pseudomonas_E_sp._S8_bc07__testmultiplegenomes.RAST.CDS.4179) or (Pseudomonas_E_sp._S8_bc07__testmultiplegenomes.RAST.CDS.4180 or Pseudomonas_E_sp._S8_bc07__testmultiplegenomes.RAST.CDS.4288) or (Pseudomonas_E_sp._S8_bc07__testmultiplegenomes.RAST.CDS.4181 or Pseudomonas_E_sp._S8_bc07__testmultiplegenomes.RAST.CDS.4287)

40. L arabinose transport via ABC system (R_rxn05173)
   ATP [cytosol] + H2O [cytosol] + L-Arabinose [extracellular space] → H+ [cytosol] + ADP [cytosol] + Phosphate [cytosol] + L-Arabinose [cytosol]
   Genes: Pseudomonas_E_sp._S8_bc07__testmultiplegenomes.RAST.CDS.6482 or (Pseudomonas_E_sp._S8_bc07__testmultiplegenomes.RAST.CDS.6483 or Pseudomonas_E_sp._S8_bc07__testmultiplegenomes.RAST.CDS.6484) or Pseudomonas_E_sp._S8_bc07__testmultiplegenomes.RAST.CDS.6485

41. nickel transport via ABC system (R_rxn05174), EC 3.6.3.24, 7.2.2.i
   ATP [cytosol] + H2O [cytosol] + Nickel [extracellular space] → H+ [cytosol] + ADP [cytosol] + Phosphate [cytosol] + Nickel [cytosol]
   Genes: (Pseudomonas_E_sp._S8_bc07__testmultiplegenomes.RAST.CDS.1292 or Pseudomonas_E_sp._S8_bc07__testmultiplegenomes.RAST.CDS.1291 or Pseudomonas_E_sp._S8_bc07__testmultiplegenomes.RAST.CDS.570) or Pseudomonas_E_sp._S8_bc07__testmultiplegenomes.RAST.CDS.1290

42. thiosulfate transport via ABC system (R_rxn05176), EC 3.6.3.25, 7.3.2.d
   ATP [cytosol] + H2O [cytosol] + Thiosulfate [extracellular space] → H+ [cytosol] + ADP [cytosol] + Phosphate [cytosol] + Thiosulfate [cytosol]
   Genes: Pseudomonas_E_sp._S8_bc07__testmultiplegenomes.RAST.CDS.4243 or (Pseudomonas_E_sp._S8_bc07__testmultiplegenomes.RAST.CDS.2643 or Pseudomonas_E_sp._S8_bc07__testmultiplegenomes.RAST.CDS.4247)

43. nonpolar amino acid transporting ATPase (R_rxn05179), EC 3.6.3.22
   ATP [cytosol] + H2O [cytosol] + L-Isoleucine [extracellular space] → H+ [cytosol] + ADP [cytosol] + Phosphate [cytosol] + L-Isoleucine [cytosol]
   Genes: Pseudomonas_E_sp._S8_bc07__testmultiplegenomes.RAST.CDS.3054 or (Pseudomonas_E_sp._S8_bc07__testmultiplegenomes.RAST.CDS.3056 or Pseudomonas_E_sp._S8_bc07__testmultiplegenomes.RAST.CDS.3055) or Pseudomonas_E_sp._S8_bc07__testmultiplegenomes.RAST.CDS.3052 or Pseudomonas_E_sp._S8_bc07__testmultiplegenomes.RAST.CDS.3053 or Pseudomonas_E_sp._S8_bc07__testmultiplegenomes.RAST.CDS.3057

44. TRANS RXNBWI 115637cemaizeexpILE (R_rxn05244)
   H+ [extracellular space] + L-Isoleucine [extracellular space] ⇌ H+ [cytosol] + L-Isoleucine [cytosol]
   Genes: unknown gene

45. Carnitine ABC transport (R_rxn05180)
   ATP [cytosol] + H2O [cytosol] + L-Carnitine [extracellular space] → H+ [cytosol] + ADP [cytosol] + Phosphate [cytosol] + L-Carnitine [cytosol]
   Genes: Pseudomonas_E_sp._S8_bc07__testmultiplegenomes.RAST.CDS.5053

46. Glycine betaine transport via ABC system (R_rxn05181), EC 3.A.1.12.-
   ATP [cytosol] + H2O [cytosol] + Glycine betaine [extracellular space] → H+ [cytosol] + ADP [cytosol] + Phosphate [cytosol] + Glycine betaine [cytosol]
   Genes: Pseudomonas_E_sp._S8_bc07__testmultiplegenomes.RAST.CDS.2627 or Pseudomonas_E_sp._S8_bc07__testmultiplegenomes.RAST.CDS.2626

47. Glycine betaine transport via proton symport reversible (R_rxn05579), EC 2.A.1.6.-
   Glycine betaine [extracellular space] + H+ [extracellular space] ⇌ H+ [cytosol] + Glycine betaine [cytosol]
   Genes: Pseudomonas_E_sp._S8_bc07__testmultiplegenomes.RAST.CDS.4640 or Pseudomonas_E_sp._S8_bc07__testmultiplegenomes.RAST.CDS.5593 or Pseudomonas_E_sp._S8_bc07__testmultiplegenomes.RAST.CDS.1004

48. D methionine transport via ABC system (R_rxn05183), EC 7.4.2.j
   ATP [cytosol] + H2O [cytosol] + D-Methionine [extracellular space] → H+ [cytosol] + ADP [cytosol] + Phosphate [cytosol] + D-Methionine [cytosol]
   Genes: (Pseudomonas_E_sp._S8_bc07__testmultiplegenomes.RAST.CDS.1659 or Pseudomonas_E_sp._S8_bc07__testmultiplegenomes.RAST.CDS.4216 or Pseudomonas_E_sp._S8_bc07__testmultiplegenomes.RAST.CDS.4202 or Pseudomonas_E_sp._S8_bc07__testmultiplegenomes.RAST.CDS.4372) and (Pseudomonas_E_sp._S8_bc07__testmultiplegenomes.RAST.CDS.4205 or Pseudomonas_E_sp._S8_bc07__testmultiplegenomes.RAST.CDS.1657 or Pseudomonas_E_sp._S8_bc07__testmultiplegenomes.RAST.CDS.4373)

49. Vitamin ABC transport (R_rxn05187)
   ATP [cytosol] + H2O [cytosol] + cbl3 [extracellular space] → H+ [cytosol] + ADP [cytosol] + Phosphate [cytosol] + cbl3 [cytosol]
   Genes: Pseudomonas_E_sp._S8_bc07__testmultiplegenomes.RAST.CDS.5319

50. ATP phosphohydrolase ferric ion transporting (R_rxn05195), EC 3.6.3.30, 7.2.2.e
   ATP [cytosol] + H2O [cytosol] + Iron (Fe3+) [extracellular space] → H+ [cytosol] + ADP [cytosol] + Phosphate [cytosol] + Iron (Fe3+) [cytosol]
   Genes: Pseudomonas_E_sp._S8_bc07__testmultiplegenomes.RAST.CDS.3854

51. Uracil permease (R_rxn05197), EC 2.A.40.-.-
   H+ [extracellular space] + Uracil [extracellular space] ⇌ H+ [cytosol] + Uracil [cytosol]
   Genes: Pseudomonas_E_sp._S8_bc07__testmultiplegenomes.RAST.CDS.467 or Pseudomonas_E_sp._S8_bc07__testmultiplegenomes.RAST.CDS.5641 or Pseudomonas_E_sp._S8_bc07__testmultiplegenomes.RAST.CDS.5641

52. Transport of cytidine extracellular (R_rxn05198)
   Cytidine [extracellular space] + H+ [extracellular space] ⇌ H+ [cytosol] + Cytidine [cytosol]
   Genes: Pseudomonas_E_sp._S8_bc07__testmultiplegenomes.RAST.CDS.2474

53. Uridine permease (R_rxn05199)
   H+ [extracellular space] + Uridine [extracellular space] ⇌ H+ [cytosol] + Uridine [cytosol]
   Genes: Pseudomonas_E_sp._S8_bc07__testmultiplegenomes.RAST.CDS.2474

54. Transport of thymidine extracellular (R_rxn05200)
   H+ [extracellular space] + Thymidine [extracellular space] ⇌ H+ [cytosol] + Thymidine [cytosol]
   Genes: Pseudomonas_E_sp._S8_bc07__testmultiplegenomes.RAST.CDS.2474

55. TRANS RXN 206ce (R_rxn05202), EC 2.A.40.-.-
   H+ [extracellular space] + Xanthine [extracellular space] ⇌ H+ [cytosol] + Xanthine [cytosol]
   Genes: Pseudomonas_E_sp._S8_bc07__testmultiplegenomes.RAST.CDS.2496 or Pseudomonas_E_sp._S8_bc07__testmultiplegenomes.RAST.CDS.474 or Pseudomonas_E_sp._S8_bc07__testmultiplegenomes.RAST.CDS.817 or Pseudomonas_E_sp._S8_bc07__testmultiplegenomes.RAST.CDS.3676 or Pseudomonas_E_sp._S8_bc07__testmultiplegenomes.RAST.CDS.475 or Pseudomonas_E_sp._S8_bc07__testmultiplegenomes.RAST.CDS.2495

56. TRANS RXNBWI 115572cemaizeexpGUANOSINE (R_rxn05204)
   Guanosine [extracellular space] + H+ [extracellular space] ⇌ H+ [cytosol] + Guanosine [cytosol]
   Genes: Pseudomonas_E_sp._S8_bc07__testmultiplegenomes.RAST.CDS.2474

57. TRANS RXNBWI 115525cemaizeexpNA plus (R_rxn05209)
   2 H+ [cytosol] + Sodium [extracellular space] ⇌ 2 H+ [extracellular space] + Sodium [cytosol]
   Genes: (Pseudomonas_E_sp._S8_bc07__testmultiplegenomes.RAST.CDS.6694 or Pseudomonas_E_sp._S8_bc07__testmultiplegenomes.RAST.CDS.6695) or Pseudomonas_E_sp._S8_bc07__testmultiplegenomes.RAST.CDS.2918 or Pseudomonas_E_sp._S8_bc07__testmultiplegenomes.RAST.CDS.2290 or (Pseudomonas_E_sp._S8_bc07__testmultiplegenomes.RAST.CDS.3901 or Pseudomonas_E_sp._S8_bc07__testmultiplegenomes.RAST.CDS.3900) or (Pseudomonas_E_sp._S8_bc07__testmultiplegenomes.RAST.CDS.3221 or Pseudomonas_E_sp._S8_bc07__testmultiplegenomes.RAST.CDS.3220) or (Pseudomonas_E_sp._S8_bc07__testmultiplegenomes.RAST.CDS.3221 or Pseudomonas_E_sp._S8_bc07__testmultiplegenomes.RAST.CDS.3220) or Pseudomonas_E_sp._S8_bc07__testmultiplegenomes.RAST.CDS.4486 or Pseudomonas_E_sp._S8_bc07__testmultiplegenomes.RAST.CDS.3068 or Pseudomonas_E_sp._S8_bc07__testmultiplegenomes.RAST.CDS.2660 or Pseudomonas_E_sp._S8_bc07__testmultiplegenomes.RAST.CDS.2663 or Pseudomonas_E_sp._S8_bc07__testmultiplegenomes.RAST.CDS.2659 or (Pseudomonas_E_sp._S8_bc07__testmultiplegenomes.RAST.CDS.2662 or Pseudomonas_E_sp._S8_bc07__testmultiplegenomes.RAST.CDS.2661) or Pseudomonas_E_sp._S8_bc07__testmultiplegenomes.RAST.CDS.5697 or (Pseudomonas_E_sp._S8_bc07__testmultiplegenomes.RAST.CDS.3304 or Pseudomonas_E_sp._S8_bc07__testmultiplegenomes.RAST.CDS.3303 or Pseudomonas_E_sp._S8_bc07__testmultiplegenomes.RAST.CDS.974)

58. Transport of citrate extracellular (R_rxn05211), EC 2.A.1.6.-
   Citrate [extracellular space] + H+ [extracellular space] ⇌ H+ [cytosol] + Citrate [cytosol]
   Genes: Pseudomonas_E_sp._S8_bc07__testmultiplegenomes.RAST.CDS.4408

59. Alanine Sodium symporter (R_rxn05215)
   L-Alanine [extracellular space] + Sodium [extracellular space] → L-Alanine [cytosol] + Sodium [cytosol]
   Genes: Pseudomonas_E_sp._S8_bc07__testmultiplegenomes.RAST.CDS.3833

60. TRANS RXNBWI 115637cemaizeexpL ALPHA ALANINE (R_rxn05496)
   L-Alanine [extracellular space] + H+ [extracellular space] ⇌ H+ [cytosol] + L-Alanine [cytosol]
   Genes: Pseudomonas_E_sp._S8_bc07__testmultiplegenomes.RAST.CDS.3833

61. nonpolar amino acid transporting ATPase (R_rxn05219), EC 3.6.3.22
   ATP [cytosol] + H2O [cytosol] + L-Methionine [extracellular space] → H+ [cytosol] + ADP [cytosol] + Phosphate [cytosol] + L-Methionine [cytosol]
   Genes: ((Pseudomonas_E_sp._S8_bc07__testmultiplegenomes.RAST.CDS.4373 or Pseudomonas_E_sp._S8_bc07__testmultiplegenomes.RAST.CDS.1657 or Pseudomonas_E_sp._S8_bc07__testmultiplegenomes.RAST.CDS.4205) and (Pseudomonas_E_sp._S8_bc07__testmultiplegenomes.RAST.CDS.4202 or Pseudomonas_E_sp._S8_bc07__testmultiplegenomes.RAST.CDS.4216 or Pseudomonas_E_sp._S8_bc07__testmultiplegenomes.RAST.CDS.4372 or Pseudomonas_E_sp._S8_bc07__testmultiplegenomes.RAST.CDS.1659)) or (Pseudomonas_E_sp._S8_bc07__testmultiplegenomes.RAST.CDS.4374 or Pseudomonas_E_sp._S8_bc07__testmultiplegenomes.RAST.CDS.1658 or Pseudomonas_E_sp._S8_bc07__testmultiplegenomes.RAST.CDS.4204)

62. TRANS RXNBWI 115637cemaizeexpMET (R_rxn09672)
   H+ [extracellular space] + L-Methionine [extracellular space] ⇌ H+ [cytosol] + L-Methionine [cytosol]
   Genes: unknown gene

63. D glucose transport via PEP Pyr PTS (R_rxn05226)
   D-Glucose [extracellular space] + Phosphoenolpyruvate [cytosol] → Pyruvate [cytosol] + D-Glucose 6-phosphate [cytosol]
   Genes: (Pseudomonas_E_sp._S8_bc07__testmultiplegenomes.RAST.CDS.3568 or Pseudomonas_E_sp._S8_bc07__testmultiplegenomes.RAST.CDS.3327) or (Pseudomonas_E_sp._S8_bc07__testmultiplegenomes.RAST.CDS.3568 or Pseudomonas_E_sp._S8_bc07__testmultiplegenomes.RAST.CDS.3327)

64. folate transport via proton simport (R_rxn05255)
   Folate [extracellular space] + H+ [extracellular space] ⇌ H+ [cytosol] + Folate [cytosol]
   Genes: unknown gene

65. TRANS RXNBWI 115528ce (R_rxn05292)
   Iron (Fe3+) [extracellular space] → Iron (Fe3+) [cytosol]
   Genes: Pseudomonas_E_sp._S8_bc07__testmultiplegenomes.RAST.CDS.1183 and (Pseudomonas_E_sp._S8_bc07__testmultiplegenomes.RAST.CDS.1182 or Pseudomonas_E_sp._S8_bc07__testmultiplegenomes.RAST.CDS.1184)

66. TRANS RXNBWI 115637cemaizeexpTHR (R_rxn05300)
   H+ [extracellular space] + L-Threonine [extracellular space] ⇌ H+ [cytosol] + L-Threonine [cytosol]
   Genes: unknown gene

67. TRANS RXNBWI 115637cemaizeexpTYR (R_rxn05301), EC 2.A.3.1.-
   H+ [extracellular space] + L-Tyrosine [extracellular space] ⇌ H+ [cytosol] + L-Tyrosine [cytosol]
   Genes: Pseudomonas_E_sp._S8_bc07__testmultiplegenomes.RAST.CDS.2757

68. TRANS RXNBWI 115637cemaizeexpPHE (R_rxn05306), EC 2.A.3.1.-
   H+ [extracellular space] + L-Phenylalanine [extracellular space] ⇌ H+ [cytosol] + L-Phenylalanine [cytosol]
   Genes: Pseudomonas_E_sp._S8_bc07__testmultiplegenomes.RAST.CDS.2757

69. TRANS RXNBWI 115637cemaizeexpSER (R_rxn05307), EC 2.A.42.-.-
   H+ [extracellular space] + L-Serine [extracellular space] ⇌ H+ [cytosol] + L-Serine [cytosol]
   Genes: Pseudomonas_E_sp._S8_bc07__testmultiplegenomes.RAST.CDS.1839 or Pseudomonas_E_sp._S8_bc07__testmultiplegenomes.RAST.CDS.1838

70. Pantothenate reversible transport via proton symport (R_rxn05308)
   H+ [extracellular space] + pnto_R [extracellular space] ⇌ H+ [cytosol] + pnto_R [cytosol]
   Genes: unknown gene

71. Nicotinate transport Plasma membrane (R_rxn05310)
   Nicotinate [extracellular space] ⇌ Nicotinate [cytosol]
   Genes: unknown gene

72. Inorganic phosphate transporter (R_rxn05312), EC 2.A.20.-.-
   H+ [cytosol] + Phosphate [cytosol] → H+ [extracellular space] + Phosphate [extracellular space]
   Genes: Pseudomonas_E_sp._S8_bc07__testmultiplegenomes.RAST.CDS.6158 or Pseudomonas_E_sp._S8_bc07__testmultiplegenomes.RAST.CDS.3038

73. phosphate transport inout via three Na plus symporter (R_rxn05313), EC 2.A.58.-.-
   3 Sodium [extracellular space] + Phosphate [extracellular space] → Phosphate [cytosol] + 3 Sodium [cytosol]
   Genes: Pseudomonas_E_sp._S8_bc07__testmultiplegenomes.RAST.CDS.4406

74. TRANS RXNBWI 115572cemaizeexpINOSINE (R_rxn05316)
   H+ [extracellular space] + Inosine [extracellular space] ⇌ H+ [cytosol] + Inosine [cytosol]
   Genes: Pseudomonas_E_sp._S8_bc07__testmultiplegenomes.RAST.CDS.2474

75. Transport of deoxyadenosine extracellular (R_rxn05317)
   Deoxyadenosine [extracellular space] + H+ [extracellular space] ⇌ H+ [cytosol] + Deoxyadenosine [cytosol]
   Genes: Pseudomonas_E_sp._S8_bc07__testmultiplegenomes.RAST.CDS.2474

76. TRANS RXNBWI 115401cemaizeexpOH (R_rxn05319)
   H2O [extracellular space] ⇌ H2O [cytosol]
   Genes: Pseudomonas_E_sp._S8_bc07__testmultiplegenomes.RAST.CDS.2850

77. TRANS RXN 173ce (R_rxn05466)
   Ammonium [extracellular space] ⇌ Ammonium [cytosol]
   Genes: Pseudomonas_E_sp._S8_bc07__testmultiplegenomes.RAST.CDS.6652 or Pseudomonas_E_sp._S8_bc07__testmultiplegenomes.RAST.CDS.4765

78. CO2 transporter via diffusion (R_rxn05467)
   CO2 [extracellular space] ⇌ CO2 [cytosol]
   Genes: unknown gene

79. TRANS RXNAVI 26568ce (R_rxn05468)
   O2 [extracellular space] → O2 [cytosol]
   Genes: unknown gene

80. acetoacetate transport via proton symport (R_rxn05484)
   Acetoacetate [extracellular space] + H+ [extracellular space] ⇌ H+ [cytosol] + Acetoacetate [cytosol]
   Genes: Pseudomonas_E_sp._S8_bc07__testmultiplegenomes.RAST.CDS.5591

81. TRANS RXN 198ce (R_rxn05491)
   Adenine [extracellular space] + H+ [extracellular space] ⇌ H+ [cytosol] + Adenine [cytosol]
   Genes: Pseudomonas_E_sp._S8_bc07__testmultiplegenomes.RAST.CDS.2474

82. Transport of a ketoglutarate extracellular (R_rxn05493), EC 2.A.1.6.-
   2-Oxoglutarate [extracellular space] + H+ [extracellular space] ⇌ H+ [cytosol] + 2-Oxoglutarate [cytosol]
   Genes: Pseudomonas_E_sp._S8_bc07__testmultiplegenomes.RAST.CDS.5989 or Pseudomonas_E_sp._S8_bc07__testmultiplegenomes.RAST.CDS.5990

83. D alanine transport via proton symport (R_rxn05494), EC 2.A.3.1.-
   D-Alanine [extracellular space] + H+ [extracellular space] ⇌ H+ [cytosol] + D-Alanine [cytosol]
   Genes: Pseudomonas_E_sp._S8_bc07__testmultiplegenomes.RAST.CDS.3833

84. TRANS RXNBWI 115637cemaizeexpASN (R_rxn05508)
   L-Asparagine [extracellular space] + H+ [extracellular space] ⇌ H+ [cytosol] + L-Asparagine [cytosol]
   Genes: unknown gene

85. butanesulfonate transport via ABC system (R_rxn05512)
   ATP [cytosol] + H2O [cytosol] + Butanesulfonate [extracellular space] → H+ [cytosol] + ADP [cytosol] + Phosphate [cytosol] + Butanesulfonate [cytosol]
   Genes: (Pseudomonas_E_sp._S8_bc07__testmultiplegenomes.RAST.CDS.1059 or Pseudomonas_E_sp._S8_bc07__testmultiplegenomes.RAST.CDS.4861) or ((Pseudomonas_E_sp._S8_bc07__testmultiplegenomes.RAST.CDS.2584 or Pseudomonas_E_sp._S8_bc07__testmultiplegenomes.RAST.CDS.1599 or Pseudomonas_E_sp._S8_bc07__testmultiplegenomes.RAST.CDS.4229) and Pseudomonas_E_sp._S8_bc07__testmultiplegenomes.RAST.CDS.4230) or (Pseudomonas_E_sp._S8_bc07__testmultiplegenomes.RAST.CDS.4864 or Pseudomonas_E_sp._S8_bc07__testmultiplegenomes.RAST.CDS.4865 or Pseudomonas_E_sp._S8_bc07__testmultiplegenomes.RAST.CDS.4863) or Pseudomonas_E_sp._S8_bc07__testmultiplegenomes.RAST.CDS.4866

86. calcium transport inout via proton antiporter (R_rxn05514), EC 2.A.19.-.-
   H+ [extracellular space] + Calcium [cytosol] ⇌ H+ [cytosol] + Calcium [extracellular space]
   Genes: Pseudomonas_E_sp._S8_bc07__testmultiplegenomes.RAST.CDS.3686

87. Cadmium translocating P type ATPase (R_rxn05516), EC 3.6.3.3, 3.6.3.46, 3.A.3.-.-
   ATP [cytosol] + H2O [cytosol] + Cadmium [cytosol] → H+ [cytosol] + ADP [cytosol] + Phosphate [cytosol] + Cadmium [extracellular space]
   Genes: Pseudomonas_E_sp._S8_bc07__testmultiplegenomes.RAST.CDS.3700 or Pseudomonas_E_sp._S8_bc07__testmultiplegenomes.RAST.CDS.4532 or Pseudomonas_E_sp._S8_bc07__testmultiplegenomes.RAST.CDS.4509 or Pseudomonas_E_sp._S8_bc07__testmultiplegenomes.RAST.CDS.4910 or Pseudomonas_E_sp._S8_bc07__testmultiplegenomes.RAST.CDS.3701

88. cadminum transport out via antiport (R_rxn05517)
   H+ [extracellular space] + Potassium [extracellular space] + Cadmium [cytosol] ⇌ H+ [cytosol] + Cadmium [extracellular space] + Potassium [cytosol]
   Genes: Pseudomonas_E_sp._S8_bc07__testmultiplegenomes.RAST.CDS.4534 or Pseudomonas_E_sp._S8_bc07__testmultiplegenomes.RAST.CDS.1613 or Pseudomonas_E_sp._S8_bc07__testmultiplegenomes.RAST.CDS.4506

89. TRANS RXN 187ce (R_rxn05206), EC 1.A.1.-.-
   Potassium [cytosol] → Potassium [extracellular space]
   Genes: Pseudomonas_E_sp._S8_bc07__testmultiplegenomes.RAST.CDS.5290 or Pseudomonas_E_sp._S8_bc07__testmultiplegenomes.RAST.CDS.2510 or Pseudomonas_E_sp._S8_bc07__testmultiplegenomes.RAST.CDS.1616 or Pseudomonas_E_sp._S8_bc07__testmultiplegenomes.RAST.CDS.5291 or Pseudomonas_E_sp._S8_bc07__testmultiplegenomes.RAST.CDS.2509

90. ZN2t4 (R_rxn05315)
   H+ [extracellular space] + Potassium [extracellular space] + Zinc [cytosol] ⇌ H+ [cytosol] + Zinc [extracellular space] + Potassium [cytosol]
   Genes: Pseudomonas_E_sp._S8_bc07__testmultiplegenomes.RAST.CDS.1613 or Pseudomonas_E_sp._S8_bc07__testmultiplegenomes.RAST.CDS.4534 or Pseudomonas_E_sp._S8_bc07__testmultiplegenomes.RAST.CDS.4506

91. TRANS RXN 3ce (R_rxn05595), EC 2.A.37.-.-
   H+ [extracellular space] + Potassium [extracellular space] ⇌ H+ [cytosol] + Potassium [cytosol]
   Genes: Pseudomonas_E_sp._S8_bc07__testmultiplegenomes.RAST.CDS.4426 or Pseudomonas_E_sp._S8_bc07__testmultiplegenomes.RAST.CDS.3120 or Pseudomonas_E_sp._S8_bc07__testmultiplegenomes.RAST.CDS.2773

92. zinc transport via ABC system (R_rxn05150), EC 3.A.1.15.-, 7.2.2.s
   ATP [cytosol] + H2O [cytosol] + Zinc [extracellular space] → H+ [cytosol] + ADP [cytosol] + Phosphate [cytosol] + Zinc [cytosol]
   Genes: (Pseudomonas_E_sp._S8_bc07__testmultiplegenomes.RAST.CDS.4583 or Pseudomonas_E_sp._S8_bc07__testmultiplegenomes.RAST.CDS.4379) or (Pseudomonas_E_sp._S8_bc07__testmultiplegenomes.RAST.CDS.4585 or Pseudomonas_E_sp._S8_bc07__testmultiplegenomes.RAST.CDS.4377 or Pseudomonas_E_sp._S8_bc07__testmultiplegenomes.RAST.CDS.4584) or (Pseudomonas_E_sp._S8_bc07__testmultiplegenomes.RAST.CDS.4586 or Pseudomonas_E_sp._S8_bc07__testmultiplegenomes.RAST.CDS.4378)

93. K plus importing ATPase (R_rxn08762), EC 3.6.3.10, 3.6.3.12, 7.2.2.d
   ATP [cytosol] + H2O [cytosol] + Potassium [extracellular space] → H+ [cytosol] + ADP [cytosol] + Phosphate [cytosol] + Potassium [cytosol]
   Genes: Pseudomonas_E_sp._S8_bc07__testmultiplegenomes.RAST.CDS.6616 or Pseudomonas_E_sp._S8_bc07__testmultiplegenomes.RAST.CDS.6617 or Pseudomonas_E_sp._S8_bc07__testmultiplegenomes.RAST.CDS.6615